Inositol phosphate metabolism in Escherichia coli KTE156
Subsystem of AGORA2 Escherichia coli KTE156, a genome-scale metabolic model of Escherichia coli KTE156, version 2.01. It holds 11 reactions and 10 genes.

- H2O + 1-phosphatidyl-1D-myo-inositol 3,4-bisphosphate(5-) -> 1-phosphatidyl-1D-myo-inositol 3-phosphate(3-) + phosphate in the cytosol. 1-Phosphatidyl-1D-Myo-Inositol-3, 4-Bisphosphate 4-Phosphohydrolase (EC 3.1.3.66), encoded by A31A_RS20015.
- ATP + 1D-myo-inositol 1,4,5-trisphosphate(6-) -> ADP + H+ + 1D-myo-inositol 1,3,4,5-tetrakisphosphate(8-) in the cytosol. Inositol-1, 4, 5-Trisphosphate 3-Kinase, encoded by A31A_RS14930 or WP_000570539.1.
- H2O + 1D-myo-inositol 1,3,4,5-tetrakisphosphate(8-) -> 1D-myo-inositol 1,3,4-trisphosphate(6-) + phosphate in the cytosol. Inositol-1, 3, 4, 5-Trisphosphate 5-Phosphatase, encoded by WP_000589409.1.
- H2O + 1D-myo-inositol 1,4,5-trisphosphate(6-) -> (1R,2R,3R,4R,5R,6S)-2,3,5,6-tetrahydroxy-4-(phosphonatooxy)cyclohexyl phosphate + phosphate in the cytosol. Inositol-1, 4, 5-Trisphosphate 5-Phosphatase, encoded by WP_000589409.1.
- H2O + 1D-myo-inositol 1-phosphate(2-) -> myo-inositol + phosphate in the cytosol. Myo-Inositol 1-Phosphatase (EC 3.1.3.25), encoded by A31A_RS07105.
- H2O + 1D-myo-Inositol 3,4-bisphosphate -> 1D-myo-inositol 3-phosphate(2-) + phosphate in the cytosol. Inositol-3, 4-Bisphosphate 4-Phosphatase (EC 3.1.3.66), encoded by A31A_RS20015.
- H2O + 1D-myo-inositol 3-phosphate(2-) -> myo-inositol + phosphate in the cytosol. Myo-Inositol 3-Phosphatase (EC 3.1.3.25), encoded by A31A_RS07105.
- H2O + 1D-myo-inositol 4-phosphate(2-) -> myo-inositol + phosphate in the cytosol. Myo-Inositol 4-Phosphatase (EC 3.1.3.25), encoded by A31A_RS07105.
- H2O + myo-inositol hexakisphosphate(12-) <-> myo-inositol 1,3,4,5,6-pentakisphosphate(10-) + phosphate in the cytosol. myo-Inositol-hexakisphosphate 6-phosphohydrolase, encoded by A31A_RS19210 or WP_001132955.1.
- H2O + 1-phosphatidyl-1D-myo-inositol 3,4,5-trisphosphate(7-) <-> phosphatidylinositol 4,5-bisphosphate + phosphate in the cytosol. Phosphatidylinositol-3,4,5-trisphosphate 3-phosphohydrolase, encoded by WP_000491496.1.
- ATP + 1-phosphatidyl-1D-myo-inositol 4-phosphate(3-) <-> ADP + H+ + phosphatidylinositol 4,5-bisphosphate in the cytosol. ATP:1-phosphatidyl-1D-myo-inositol-4-phosphate 5-phosphotransferase, encoded by WP_000193393.1 or WP_000818618.1.

Genes: A31A_RS20015, WP_000589409.1, A31A_RS14930, WP_000570539.1, A31A_RS07105, A31A_RS19210, WP_001132955.1, WP_000491496.1, WP_000193393.1, WP_000818618.1